One subsystem of Path2Models BMID000000142832, a genome-scale metabolic model of Cyanobacterium aponinum (strain PCC 10605): 13 reactions and 11 genes.
The model assigns no subsystems; reactions are grouped by the KEGG pathway of their KEGG reaction, so a group may be only a fragment of its pathway. Arrows are two-way because the pipeline did not curate directions.

- H(+) + hydrogen peroxide + Iminoaspartate <-> dioxygen + L-aspartate(1-) in the intracellular. L-aspartate:oxygen oxidoreductase (EC 1.4.3.16), encoded by Cyan10605_3001.
- H(+) + H(+) + Iminoaspartate + NADPH <-> L-aspartate(1-) + NADP(+) in the intracellular. L-aspartate:NADP+ oxidoreductase (deaminating) (EC 1.4.1.21), encoded by Cyan10605_3001.
- H(+) + H(+) + NADH(2-) + Iminoaspartate <-> L-aspartate(1-) + NAD(+) in the intracellular. L-aspartate:NAD+ oxidoreductase (deaminating) (EC 1.4.1.21), encoded by Cyan10605_3001.
- H2O + ATP + deamido-NAD(2-) + L-glutamine zwitterion <-> H(+) + diphosphate(3-) + AMP + NAD(+) + L-glutamate in the intracellular. Deamido-NAD+:L-glutamine amido-ligase (AMP-forming) (EC 6.3.1.5, 6.3.5.1), encoded by Cyan10605_0129.
- H(+) + ATP + beta-nicotinamide D-ribonucleotide <-> diphosphate(3-) + NAD(+) in the intracellular. ATP:nicotinamide-nucleotide adenylyltransferase (EC 2.7.7.1, 2.7.7.18), encoded by Cyan10605_1481.
- H(+) + NADP(+) + ADP <-> ATP + NAD(+) in the intracellular. ATP:NAD+ 2'-phosphotransferase (EC 2.7.1.23), encoded by Cyan10605_0441 or Cyan10605_0625 or Cyan10605_1821 or Cyan10605_3137.
- NADPH + NAD(+) <-> NADH(2-) + NADP(+) in the intracellular. NADPH:NAD+ oxidoreductase (EC 1.6.1.1, 1.6.1.2), encoded by Cyan10605_1821 or Cyan10605_3137 or Cyan10605_0441 or Cyan10605_0625.
- H(+) + diphosphate(3-) + AMP + NAD(+) <-> NH4(+) + ATP + deamido-NAD(2-) in the intracellular. deamido-NAD+:ammonia ligase (AMP-forming) (EC 6.3.1.5, 6.3.5.1), encoded by Cyan10605_0129.
- H(+) + nicotinate beta-D-ribonucleotide + ATP <-> diphosphate(3-) + deamido-NAD(2-) in the intracellular. ATP:nicotinamide-nucleotide adenylyltransferase (EC 2.7.7.1, 2.7.7.18), encoded by Cyan10605_1481.
- 2 H(+) + 5-phosphoribosyl diphosphate + quinolinate(2-) <-> diphosphate(3-) + CO(2) + nicotinate beta-D-ribonucleotide in the intracellular. Nicotinate-nucleotide:pyrophosphate phosphoribosyltransferase (carboxylating) (EC 2.4.2.19), encoded by Cyan10605_0400.
- nicotinate beta-D-ribonucleotide + H2O <-> beta-D-ribosylnicotinate + phosphate in the intracellular. Nicotinate D-ribonucleotide phosphohydrolase (EC 3.1.3.5), encoded by Cyan10605_1345 or Cyan10605_3403.
- Iminoaspartate + glycerone phosphate <-> 2 H2O + quinolinate(2-) + phosphate in the intracellular. glycerone phosphate:iminosuccinate alkyltransferase (cyclizing) (EC 2.5.1.72), encoded by Cyan10605_1543.
- H2O + beta-nicotinamide D-ribonucleotide <-> beta-nicotinamide D-riboside + phosphate in the intracellular. Nicotinamide ribonucleotide phosphohydrolase (EC 3.1.3.5), encoded by Cyan10605_1345 or Cyan10605_3403.

Subsystem: Nicotinate and nicotinamide metabolism